AGORA 1.03 Oribacterium sinus F0268: Unassigned
Organism: Oribacterium sinus F0268
3 reactions and 5 genes.

reaction | equation | compartment | EC | gene rule | PMID
Oxaloacetate Decarboxylase | H+ + Oxaloacetate => CO2 + pyruvate | cytosol | 1.1.1.38, 1.1.1.40, 4.1.1.3 | g.2530.peg.1062 or g.2530.peg.1074 | -
D-Glyceraldehyde:NAD+ Oxidoreductase Ec:1.2.1.3 | D-Glyceraldehyde + H2O + NAD+ <=> D-glycerate + 2 H+ + NADH | cytosol | - | g.2530.peg.2123 | -
ATP:(R)-Glycerate 3-Phosphotransferase Ec:2.7.1.31 | ATP + D-glycerate => 3-Phospho-D-glycerate + ADP + H+ | cytosol | - | g.2530.peg.1004 or g.2530.peg.2139 | -